Transport in Komagataella phaffii GS115 (part 3 of 31)
Subsystem of modelPP_Hemoglobin (edkerk/pcSecYeastSpecies), a genome-scale metabolic model of Komagataella phaffii GS115. It holds 6211 reactions and 186 genes.
The model file names no subsystems; reactions are grouped by the subsystem or pathway that their identifiers have in BiGG, VMH, KEGG or MetaCyc, so a group may be only a fragment of its pathway.

- PAS_chr4_0579_folding [endoplasmic reticulum] => GLCGSDv_no_1_fwd_complex [cytoplasm]. GLCGSDv_no_1_fwd_complex_formation, no gene assigned.
- PAS_chr2-1_0545_folding [peroxisome] => PTE10x_no_1_fwd_complex [cytoplasm]. PTE10x_no_1_fwd_complex_formation, no gene assigned.
- PAS_chr2-1_0545_folding [peroxisome] => PTE11x_no_1_fwd_complex [cytoplasm]. PTE11x_no_1_fwd_complex_formation, no gene assigned.
- PAS_chr2-1_0545_folding [peroxisome] => PTE7x_no_1_fwd_complex [cytoplasm]. PTE7x_no_1_fwd_complex_formation, no gene assigned.
- PAS_chr2-1_0545_folding [peroxisome] => PTE8x_no_1_fwd_complex [cytoplasm]. PTE8x_no_1_fwd_complex_formation, no gene assigned.
- PAS_chr2-1_0545_folding [peroxisome] => PTE9x_no_1_fwd_complex [cytoplasm]. PTE9x_no_1_fwd_complex_formation, no gene assigned.
- PAS_chr3_0578_folding [peroxisome] => COAHLp_no_1_fwd_complex [cytoplasm]. COAHLp_no_1_fwd_complex_formation, no gene assigned.
- PAS_chr4_0449_folding [mitochondrion] => HEMEOMOm_no_1_fwd_complex [cytoplasm]. HEMEOMOm_no_1_fwd_complex_formation, no gene assigned.
- PAS_chr3_0058_folding [mitochondrion] => HEMEOMOm_no_2_fwd_complex [cytoplasm]. HEMEOMOm_no_2_fwd_complex_formation, no gene assigned.
- PAS_FragB_0042_folding [mitochondrion] => HEMEOMOm_no_3_fwd_complex [cytoplasm]. HEMEOMOm_no_3_fwd_complex_formation, no gene assigned.
- PAS_chr3_0507_folding [endoplasmic reticulum] => C22STDSx_no_2_fwd_complex [cytoplasm]. C22STDSx_no_2_fwd_complex_formation, no gene assigned.
- PAS_chr3_0957_folding [endoplasmic reticulum] => LNS14DMx_no_1_fwd_complex [cytoplasm]. LNS14DMx_no_1_fwd_complex_formation, no gene assigned.
- PAS_chr3_0141_folding [vacuolar membrane] => G3PIt_no_1_fwd_complex [cytoplasm]. G3PIt_no_1_fwd_complex_formation, no gene assigned.
- PAS_chr3_0141_folding [vacuolar membrane] => G3PIt_no_1_rvs_complex [cytoplasm]. G3PIt_no_1_rvs_complex_formation, no gene assigned.
- PAS_chr2-2_0276_folding [vacuolar membrane] => SO3ti_no_1_fwd_complex [cytoplasm]. SO3ti_no_1_fwd_complex_formation, no gene assigned.
- PAS_chr1-4_0423_folding [mitochondrion] => CTPtm_no_1_fwd_complex [cytoplasm]. CTPtm_no_1_fwd_complex_formation, no gene assigned.
- PAS_chr3_0434_folding [mitochondrion] => GLUt7m_no_1_fwd_complex [cytoplasm]. GLUt7m_no_1_fwd_complex_formation, no gene assigned.
- PAS_chr3_0226_folding [vacuolar membrane] => ASNt6_no_1_fwd_complex [cytoplasm]. ASNt6_no_1_fwd_complex_formation, no gene assigned.
- PAS_chr3_0226_folding [vacuolar membrane] => GLNt6_no_1_fwd_complex [cytoplasm]. GLNt6_no_1_fwd_complex_formation, no gene assigned.
- PAS_chr3_0226_folding [vacuolar membrane] => ILEt6_no_1_fwd_complex [cytoplasm]. ILEt6_no_1_fwd_complex_formation, no gene assigned.
- PAS_chr3_0226_folding [vacuolar membrane] => LEUt6_no_1_fwd_complex [cytoplasm]. LEUt6_no_1_fwd_complex_formation, no gene assigned.
- PAS_chr3_0957_folding [endoplasmic reticulum] => NFTYROX_no_2_fwd_complex [cytoplasm]. NFTYROX_no_2_fwd_complex_formation, no gene assigned.
- PAS_chr3_0906_folding [mitochondrion] => THIORDXm_no_2_fwd_complex [cytoplasm]. THIORDXm_no_2_fwd_complex_formation, no gene assigned.
- PAS_chr3_0906_folding [mitochondrion] => THIORDXm_no_2_rvs_complex [cytoplasm]. THIORDXm_no_2_rvs_complex_formation, no gene assigned.
- PAS_chr1-1_0155_folding [nucleus] => THIORDXni_no_2_fwd_complex [cytoplasm]. THIORDXni_no_2_fwd_complex_formation, no gene assigned.
- PAS_FragB_0053_folding [mitochondrion] => GCC2bim_no_1_fwd_complex [cytoplasm]. GCC2bim_no_1_fwd_complex_formation, no gene assigned.
- PAS_chr2-2_0492_folding [mitochondrion] => GCC2bim_no_3_fwd_complex [cytoplasm]. GCC2bim_no_3_fwd_complex_formation, no gene assigned.
- PAS_FragB_0009_folding [mitochondrion] => GCC2bim_no_4_fwd_complex [cytoplasm]. GCC2bim_no_4_fwd_complex_formation, no gene assigned.
- PAS_chr3_0631_folding [mitochondrion] => 3HAD100m_no_1_fwd_complex [cytoplasm]. 3HAD100m_no_1_fwd_complex_formation, no gene assigned.
- PAS_chr3_0631_folding [mitochondrion] => 3HAD120m_no_1_fwd_complex [cytoplasm]. 3HAD120m_no_1_fwd_complex_formation, no gene assigned.
- PAS_chr3_0631_folding [mitochondrion] => 3HAD140m_no_1_fwd_complex [cytoplasm]. 3HAD140m_no_1_fwd_complex_formation, no gene assigned.
- PAS_chr3_0631_folding [mitochondrion] => 3HAD160m_no_1_fwd_complex [cytoplasm]. 3HAD160m_no_1_fwd_complex_formation, no gene assigned.
- PAS_chr3_0631_folding [mitochondrion] => 3HAD180m_no_1_fwd_complex [cytoplasm]. 3HAD180m_no_1_fwd_complex_formation, no gene assigned.
- PAS_chr3_0631_folding [mitochondrion] => 3HAD40m_no_1_fwd_complex [cytoplasm]. 3HAD40m_no_1_fwd_complex_formation, no gene assigned.
- PAS_chr3_0631_folding [mitochondrion] => 3HAD60m_no_1_fwd_complex [cytoplasm]. 3HAD60m_no_1_fwd_complex_formation, no gene assigned.
- PAS_chr3_0631_folding [mitochondrion] => 3HAD80m_no_1_fwd_complex [cytoplasm]. 3HAD80m_no_1_fwd_complex_formation, no gene assigned.
- PAS_chr2-1_0520_folding [nucleus] => 3OAR100m_no_1_fwd_complex [cytoplasm]. 3OAR100m_no_1_fwd_complex_formation, no gene assigned.
- PAS_chr2-1_0520_folding [nucleus] => 3OAR100m_no_1_rvs_complex [cytoplasm]. 3OAR100m_no_1_rvs_complex_formation, no gene assigned.
- PAS_chr2-1_0856_folding [mitochondrion] => 3OAR100m_no_2_fwd_complex [cytoplasm]. 3OAR100m_no_2_fwd_complex_formation, no gene assigned.
- PAS_chr2-1_0856_folding [mitochondrion] => 3OAR100m_no_2_rvs_complex [cytoplasm]. 3OAR100m_no_2_rvs_complex_formation, no gene assigned.
- PAS_chr2-1_0520_folding [nucleus] => 3OAR120m_no_1_fwd_complex [cytoplasm]. 3OAR120m_no_1_fwd_complex_formation, no gene assigned.
- PAS_chr2-1_0520_folding [nucleus] => 3OAR120m_no_1_rvs_complex [cytoplasm]. 3OAR120m_no_1_rvs_complex_formation, no gene assigned.
- PAS_chr2-1_0856_folding [mitochondrion] => 3OAR120m_no_2_fwd_complex [cytoplasm]. 3OAR120m_no_2_fwd_complex_formation, no gene assigned.
- PAS_chr2-1_0856_folding [mitochondrion] => 3OAR120m_no_2_rvs_complex [cytoplasm]. 3OAR120m_no_2_rvs_complex_formation, no gene assigned.
- PAS_chr2-1_0520_folding [nucleus] => 3OAR140m_no_1_fwd_complex [cytoplasm]. 3OAR140m_no_1_fwd_complex_formation, no gene assigned.
- PAS_chr2-1_0520_folding [nucleus] => 3OAR140m_no_1_rvs_complex [cytoplasm]. 3OAR140m_no_1_rvs_complex_formation, no gene assigned.
- PAS_chr2-1_0856_folding [mitochondrion] => 3OAR140m_no_2_fwd_complex [cytoplasm]. 3OAR140m_no_2_fwd_complex_formation, no gene assigned.
- PAS_chr2-1_0856_folding [mitochondrion] => 3OAR140m_no_2_rvs_complex [cytoplasm]. 3OAR140m_no_2_rvs_complex_formation, no gene assigned.
- PAS_chr2-1_0520_folding [nucleus] => 3OAR160m_no_1_fwd_complex [cytoplasm]. 3OAR160m_no_1_fwd_complex_formation, no gene assigned.
- PAS_chr2-1_0520_folding [nucleus] => 3OAR160m_no_1_rvs_complex [cytoplasm]. 3OAR160m_no_1_rvs_complex_formation, no gene assigned.
- PAS_chr2-1_0856_folding [mitochondrion] => 3OAR160m_no_2_fwd_complex [cytoplasm]. 3OAR160m_no_2_fwd_complex_formation, no gene assigned.
- PAS_chr2-1_0856_folding [mitochondrion] => 3OAR160m_no_2_rvs_complex [cytoplasm]. 3OAR160m_no_2_rvs_complex_formation, no gene assigned.
- PAS_chr2-1_0520_folding [nucleus] => 3OAR180m_no_1_fwd_complex [cytoplasm]. 3OAR180m_no_1_fwd_complex_formation, no gene assigned.
- PAS_chr2-1_0520_folding [nucleus] => 3OAR180m_no_1_rvs_complex [cytoplasm]. 3OAR180m_no_1_rvs_complex_formation, no gene assigned.
- PAS_chr2-1_0856_folding [mitochondrion] => 3OAR180m_no_2_fwd_complex [cytoplasm]. 3OAR180m_no_2_fwd_complex_formation, no gene assigned.
- PAS_chr2-1_0856_folding [mitochondrion] => 3OAR180m_no_2_rvs_complex [cytoplasm]. 3OAR180m_no_2_rvs_complex_formation, no gene assigned.
- PAS_chr2-1_0520_folding [nucleus] => 3OAR40m_no_1_fwd_complex [cytoplasm]. 3OAR40m_no_1_fwd_complex_formation, no gene assigned.
- PAS_chr2-1_0520_folding [nucleus] => 3OAR40m_no_1_rvs_complex [cytoplasm]. 3OAR40m_no_1_rvs_complex_formation, no gene assigned.
- PAS_chr2-1_0856_folding [mitochondrion] => 3OAR40m_no_2_fwd_complex [cytoplasm]. 3OAR40m_no_2_fwd_complex_formation, no gene assigned.
- PAS_chr2-1_0856_folding [mitochondrion] => 3OAR40m_no_2_rvs_complex [cytoplasm]. 3OAR40m_no_2_rvs_complex_formation, no gene assigned.
- PAS_chr2-1_0520_folding [nucleus] => 3OAR60m_no_1_fwd_complex [cytoplasm]. 3OAR60m_no_1_fwd_complex_formation, no gene assigned.
- PAS_chr2-1_0520_folding [nucleus] => 3OAR60m_no_1_rvs_complex [cytoplasm]. 3OAR60m_no_1_rvs_complex_formation, no gene assigned.
- PAS_chr2-1_0856_folding [mitochondrion] => 3OAR60m_no_2_fwd_complex [cytoplasm]. 3OAR60m_no_2_fwd_complex_formation, no gene assigned.
- PAS_chr2-1_0856_folding [mitochondrion] => 3OAR60m_no_2_rvs_complex [cytoplasm]. 3OAR60m_no_2_rvs_complex_formation, no gene assigned.
- PAS_chr2-1_0520_folding [nucleus] => 3OAR80m_no_1_fwd_complex [cytoplasm]. 3OAR80m_no_1_fwd_complex_formation, no gene assigned.
- PAS_chr2-1_0520_folding [nucleus] => 3OAR80m_no_1_rvs_complex [cytoplasm]. 3OAR80m_no_1_rvs_complex_formation, no gene assigned.
- PAS_chr2-1_0856_folding [mitochondrion] => 3OAR80m_no_2_fwd_complex [cytoplasm]. 3OAR80m_no_2_fwd_complex_formation, no gene assigned.
- PAS_chr2-1_0856_folding [mitochondrion] => 3OAR80m_no_2_rvs_complex [cytoplasm]. 3OAR80m_no_2_rvs_complex_formation, no gene assigned.
- PAS_chr4_0511_folding [mitochondrion] => 3OAS100m_no_1_fwd_complex [cytoplasm]. 3OAS100m_no_1_fwd_complex_formation, no gene assigned.
- PAS_chr4_0511_folding [mitochondrion] => 3OAS120m_no_1_fwd_complex [cytoplasm]. 3OAS120m_no_1_fwd_complex_formation, no gene assigned.
- PAS_chr4_0511_folding [mitochondrion] => 3OAS140m_no_1_fwd_complex [cytoplasm]. 3OAS140m_no_1_fwd_complex_formation, no gene assigned.
- PAS_chr4_0511_folding [mitochondrion] => 3OAS160m_no_1_fwd_complex [cytoplasm]. 3OAS160m_no_1_fwd_complex_formation, no gene assigned.
- PAS_chr4_0511_folding [mitochondrion] => 3OAS180_no_1_fwd_complex [cytoplasm]. 3OAS180_no_1_fwd_complex_formation, no gene assigned.
- PAS_chr4_0511_folding [mitochondrion] => 3OAS60m_no_1_fwd_complex [cytoplasm]. 3OAS60m_no_1_fwd_complex_formation, no gene assigned.
- PAS_chr4_0511_folding [mitochondrion] => 3OAS80m_no_1_fwd_complex [cytoplasm]. 3OAS80m_no_1_fwd_complex_formation, no gene assigned.
- PAS_chr1-1_0200_folding [mitochondrion] => 3SALATAi_no_1_fwd_complex [cytoplasm]. 3SALATAi_no_1_fwd_complex_formation, no gene assigned.
- PAS_chr1-4_0064_folding [endoplasmic reticulum] => 5HOXINDACTOX_no_1_fwd_complex [cytoplasm]. 5HOXINDACTOX_no_1_fwd_complex_formation, no gene assigned.
- PAS_chr1-4_0304_folding [peroxisome] => ACACT10m_no_1_fwd_complex [cytoplasm]. ACACT10m_no_1_fwd_complex_formation, no gene assigned.
- PAS_chr2-1_0776_folding [peroxisome] => ACACT3rx_no_1_fwd_complex [cytoplasm]. ACACT3rx_no_1_fwd_complex_formation, no gene assigned.
- PAS_chr1-1_0129_folding [mitochondrion] => ACODA_no_1_fwd_complex [cytoplasm]. ACODA_no_1_fwd_complex_formation, no gene assigned.
- PAS_chr1-3_0190_folding [mitochondrion] => ACPS1_no_1_fwd_complex [cytoplasm]. ACPS1_no_1_fwd_complex_formation, no gene assigned.
- PAS_chr2-1_0760_folding [mitochondrion] => ADPRDP_no_1_fwd_complex [cytoplasm]. ADPRDP_no_1_fwd_complex_formation, no gene assigned.
- PAS_chr1-4_0468_folding [mitochondrion] => AMPTASECG_no_5_fwd_complex [cytoplasm]. AMPTASECG_no_5_fwd_complex_formation, no gene assigned.
- PAS_chr2-2_0380_folding [mitochondrion] => AMPTASECG_no_7_fwd_complex [cytoplasm]. AMPTASECG_no_7_fwd_complex_formation, no gene assigned.
- PAS_chr1-4_0675_folding [mitochondrion] => BBHOX_no_2_fwd_complex [cytoplasm]. BBHOX_no_2_fwd_complex_formation, no gene assigned.
- PAS_chr3_0929_folding [endoplasmic reticulum] => BMTer_no_1_fwd_complex [cytoplasm]. BMTer_no_1_fwd_complex_formation, no gene assigned.
- PAS_chr2-1_0862_folding [mitochondrion] => CYSSm_no_1_fwd_complex [cytoplasm]. CYSSm_no_1_fwd_complex_formation, no gene assigned.
- PAS_chr1-4_0458_folding [mitochondrion] => DHAD1_no_1_fwd_complex [cytoplasm]. DHAD1_no_1_fwd_complex_formation, no gene assigned.
- PAS_chr4_0311_folding [mitochondrion] => EAR100ym_no_2_fwd_complex [cytoplasm]. EAR100ym_no_2_fwd_complex_formation, no gene assigned.
- PAS_chr4_0311_folding [mitochondrion] => EAR100ym_no_2_rvs_complex [cytoplasm]. EAR100ym_no_2_rvs_complex_formation, no gene assigned.
- PAS_chr4_0311_folding [mitochondrion] => EAR120ym_no_2_fwd_complex [cytoplasm]. EAR120ym_no_2_fwd_complex_formation, no gene assigned.
- PAS_chr4_0311_folding [mitochondrion] => EAR120ym_no_2_rvs_complex [cytoplasm]. EAR120ym_no_2_rvs_complex_formation, no gene assigned.
- PAS_chr4_0311_folding [mitochondrion] => EAR140ym_no_2_fwd_complex [cytoplasm]. EAR140ym_no_2_fwd_complex_formation, no gene assigned.
- PAS_chr4_0311_folding [mitochondrion] => EAR140ym_no_2_rvs_complex [cytoplasm]. EAR140ym_no_2_rvs_complex_formation, no gene assigned.
- PAS_chr4_0311_folding [mitochondrion] => EAR160ym_no_2_fwd_complex [cytoplasm]. EAR160ym_no_2_fwd_complex_formation, no gene assigned.
- PAS_chr4_0311_folding [mitochondrion] => EAR160ym_no_2_rvs_complex [cytoplasm]. EAR160ym_no_2_rvs_complex_formation, no gene assigned.
- PAS_chr4_0311_folding [mitochondrion] => EAR180xm_no_2_fwd_complex [cytoplasm]. EAR180xm_no_2_fwd_complex_formation, no gene assigned.
- PAS_chr4_0311_folding [mitochondrion] => EAR180xm_no_2_rvs_complex [cytoplasm]. EAR180xm_no_2_rvs_complex_formation, no gene assigned.
- PAS_chr4_0311_folding [mitochondrion] => EAR40ym_no_2_fwd_complex [cytoplasm]. EAR40ym_no_2_fwd_complex_formation, no gene assigned.
- PAS_chr4_0311_folding [mitochondrion] => EAR40ym_no_2_rvs_complex [cytoplasm]. EAR40ym_no_2_rvs_complex_formation, no gene assigned.
- PAS_chr4_0311_folding [mitochondrion] => EAR60ym_no_2_fwd_complex [cytoplasm]. EAR60ym_no_2_fwd_complex_formation, no gene assigned.
- PAS_chr4_0311_folding [mitochondrion] => EAR60ym_no_2_rvs_complex [cytoplasm]. EAR60ym_no_2_rvs_complex_formation, no gene assigned.
- PAS_chr4_0311_folding [mitochondrion] => EAR80ym_no_2_fwd_complex [cytoplasm]. EAR80ym_no_2_fwd_complex_formation, no gene assigned.
- PAS_chr4_0311_folding [mitochondrion] => EAR80ym_no_2_rvs_complex [cytoplasm]. EAR80ym_no_2_rvs_complex_formation, no gene assigned.
- PAS_chr2-1_0776_folding [peroxisome] => ECOAH1x_no_1_fwd_complex [cytoplasm]. ECOAH1x_no_1_fwd_complex_formation, no gene assigned.
- PAS_chr2-1_0776_folding [peroxisome] => ECOAH2p_no_1_fwd_complex [cytoplasm]. ECOAH2p_no_1_fwd_complex_formation, no gene assigned.
- PAS_chr2-1_0776_folding [peroxisome] => ECOAH3x_no_1_fwd_complex [cytoplasm]. ECOAH3x_no_1_fwd_complex_formation, no gene assigned.
- PAS_chr1-4_0058_folding [mitochondrion] => ETFQO_no_1_fwd_complex [cytoplasm]. ETFQO_no_1_fwd_complex_formation, no gene assigned.
- PAS_chr1-4_0058_folding [mitochondrion] => ETFQO_no_1_rvs_complex [cytoplasm]. ETFQO_no_1_rvs_complex_formation, no gene assigned.
- PAS_chr1-4_0080_folding [endoplasmic reticulum] => FACOAL180_no_3_fwd_complex [cytoplasm]. FACOAL180_no_3_fwd_complex_formation, no gene assigned.
- PAS_chr1-4_0080_folding [endoplasmic reticulum] => FACOAL183_no_3_fwd_complex [cytoplasm]. FACOAL183_no_3_fwd_complex_formation, no gene assigned.
- PAS_chr3_0058_folding [mitochondrion] => FRDO_no_1_fwd_complex [cytoplasm]. FRDO_no_1_fwd_complex_formation, no gene assigned.
- PAS_chr3_0058_folding [mitochondrion] => FRDO_no_1_rvs_complex [cytoplasm]. FRDO_no_1_rvs_complex_formation, no gene assigned.
- PAS_chr1-4_0448_folding [endoplasmic reticulum] => GLCNACT_no_2_fwd_complex [cytoplasm]. GLCNACT_no_2_fwd_complex_formation, no gene assigned.
- PAS_chr3_0434_folding [mitochondrion] => GLNtm_no_1_fwd_complex [cytoplasm]. GLNtm_no_1_fwd_complex_formation, no gene assigned.
- PAS_chr3_0434_folding [mitochondrion] => GLNtm_no_1_rvs_complex [cytoplasm]. GLNtm_no_1_rvs_complex_formation, no gene assigned.
- PAS_chr2-1_0400_folding [mitochondrion] => GLNTRAT_no_1_fwd_complex [cytoplasm]. GLNTRAT_no_1_fwd_complex_formation, no gene assigned.
- PAS_chr4_0705_folding [mitochondrion] => GLNTRATm_no_1_fwd_complex [cytoplasm]. GLNTRATm_no_1_fwd_complex_formation, no gene assigned.
- PAS_chr3_0434_folding [mitochondrion] => GLYtm_no_1_fwd_complex [cytoplasm]. GLYtm_no_1_fwd_complex_formation, no gene assigned.
- PAS_chr3_0434_folding [mitochondrion] => GLYtm_no_1_rvs_complex [cytoplasm]. GLYtm_no_1_rvs_complex_formation, no gene assigned.
- PAS_chr3_0305_folding [endoplasmic reticulum] => GPDDA2_no_1_fwd_complex [cytoplasm]. GPDDA2_no_1_fwd_complex_formation, no gene assigned.
- PAS_chr3_0929_folding [endoplasmic reticulum] => GPIMTer_no_1_fwd_complex [cytoplasm]. GPIMTer_no_1_fwd_complex_formation, no gene assigned.
- PAS_chr3_0929_folding [endoplasmic reticulum] => H5MTer_no_1_fwd_complex [cytoplasm]. H5MTer_no_1_fwd_complex_formation, no gene assigned.
- PAS_chr3_0929_folding [endoplasmic reticulum] => H6MTer_no_1_fwd_complex [cytoplasm]. H6MTer_no_1_fwd_complex_formation, no gene assigned.
- PAS_chr3_0929_folding [endoplasmic reticulum] => H6MTer_no_1_rvs_complex [cytoplasm]. H6MTer_no_1_rvs_complex_formation, no gene assigned.
- PAS_chr2-1_0383_folding [mitochondrion] => HSERTAm_no_1_fwd_complex [cytoplasm]. HSERTAm_no_1_fwd_complex_formation, no gene assigned.
- PAS_chr2-1_0383_folding [mitochondrion] => HSERTAm_no_1_rvs_complex [cytoplasm]. HSERTAm_no_1_rvs_complex_formation, no gene assigned.
- PAS_chr4_0511_folding [mitochondrion] => KAS14m_no_1_fwd_complex [cytoplasm]. KAS14m_no_1_fwd_complex_formation, no gene assigned.
- PAS_chr1-4_0538_folding [peroxisome] => KATp20_no_1_fwd_complex [cytoplasm]. KATp20_no_1_fwd_complex_formation, no gene assigned.
- PAS_chr1-4_0538_folding [peroxisome] => KATp22_no_1_fwd_complex [cytoplasm]. KATp22_no_1_fwd_complex_formation, no gene assigned.
- PAS_chr1-4_0538_folding [peroxisome] => KATp24_no_1_fwd_complex [cytoplasm]. KATp24_no_1_fwd_complex_formation, no gene assigned.
- PAS_chr3_1132_folding [mitochondrion] => KYNAKGAT_no_1_fwd_complex [cytoplasm]. KYNAKGAT_no_1_fwd_complex_formation, no gene assigned.
- PAS_chr1-4_0287_folding [nucleus] => LYSMTF1n_no_1_fwd_complex [cytoplasm]. LYSMTF1n_no_1_fwd_complex_formation, no gene assigned.
- PAS_chr2-2_0494_folding [nucleus] => LYSMTF1n_no_2_fwd_complex [cytoplasm]. LYSMTF1n_no_2_fwd_complex_formation, no gene assigned.
- PAS_chr3_1133_folding [nucleus] => LYSMTF1n_no_3_fwd_complex [cytoplasm]. LYSMTF1n_no_3_fwd_complex_formation, no gene assigned.
- PAS_chr2-2_0494_folding [nucleus] => LYSMTF2n_no_1_fwd_complex [cytoplasm]. LYSMTF2n_no_1_fwd_complex_formation, no gene assigned.
- PAS_chr3_1133_folding [nucleus] => LYSMTF2n_no_2_fwd_complex [cytoplasm]. LYSMTF2n_no_2_fwd_complex_formation, no gene assigned.
- PAS_chr2-2_0494_folding [nucleus] => LYSMTF3n_no_1_fwd_complex [cytoplasm]. LYSMTF3n_no_1_fwd_complex_formation, no gene assigned.
- PAS_chr3_1133_folding [nucleus] => LYSMTF3n_no_2_fwd_complex [cytoplasm]. LYSMTF3n_no_2_fwd_complex_formation, no gene assigned.
- PAS_chr3_0181_folding [mitochondrion] => ME1_no_1_fwd_complex [cytoplasm]. ME1_no_1_fwd_complex_formation, no gene assigned.
- PAS_chr3_0891_folding [endoplasmic reticulum] => MM8Ber_no_2_fwd_complex [cytoplasm]. MM8Ber_no_2_fwd_complex_formation, no gene assigned.
- PAS_chr2-1_0813_folding [vacuolar membrane] => NTP1_no_15_fwd_complex [cytoplasm]. NTP1_no_15_fwd_complex_formation, no gene assigned.
- PAS_chr2-1_0756_folding [vacuolar membrane] => NTP1_no_17_fwd_complex [cytoplasm]. NTP1_no_17_fwd_complex_formation, no gene assigned.
- PAS_chr3_0365_folding [mitochondrion] => NTP1m_no_1_fwd_complex [cytoplasm]. NTP1m_no_1_fwd_complex_formation, no gene assigned.
- PAS_chr3_0402_folding [mitochondrion] => NTP1m_no_2_fwd_complex [cytoplasm]. NTP1m_no_2_fwd_complex_formation, no gene assigned.
- PAS_chr4_0219_folding [vacuole] => NTP3v_no_2_fwd_complex [cytoplasm]. NTP3v_no_2_fwd_complex_formation, no gene assigned.
- PAS_chr1-1_0050_folding [mitochondrion] + PAS_chr1-1_0202_folding [mitochondrion] + PAS_chr1-4_0593_folding [mitochondrion] + PAS_chr2-2_0294_folding [mitochondrion] + PAS_chr1-4_0254_folding [mitochondrion] => PDHa1_no_1_fwd_complex [cytoplasm]. PDHa1_no_1_fwd_complex_formation, no gene assigned.
- PAS_chr1-1_0050_folding [mitochondrion] + PAS_chr1-1_0202_folding [mitochondrion] + PAS_chr1-4_0593_folding [mitochondrion] + PAS_chr2-2_0294_folding [mitochondrion] + PAS_chr1-4_0254_folding [mitochondrion] => PDHa2_no_1_fwd_complex [cytoplasm]. PDHa2_no_1_fwd_complex_formation, no gene assigned.
- PAS_chr2-1_0853_folding [mitochondrion] => PUTA3_no_1_fwd_complex [cytoplasm]. PUTA3_no_1_fwd_complex_formation, no gene assigned.
- PAS_chr2-1_0853_folding [mitochondrion] => PUTA3_no_1_rvs_complex [cytoplasm]. PUTA3_no_1_rvs_complex_formation, no gene assigned.
- PAS_chr1-4_0104_folding [mitochondrion] => SERTRSm_no_1_fwd_complex [cytoplasm]. SERTRSm_no_1_fwd_complex_formation, no gene assigned.
- PAS_chr2-1_0230_folding [mitochondrion] => SPODMm_no_1_fwd_complex [cytoplasm]. SPODMm_no_1_fwd_complex_formation, no gene assigned.
- PAS_chr1-4_0071_folding [mitochondrion] => SPODMm_no_2_fwd_complex [cytoplasm]. SPODMm_no_2_fwd_complex_formation, no gene assigned.
- PAS_chr4_0788_folding [mitochondrion] => SPODMm_no_3_fwd_complex [cytoplasm]. SPODMm_no_3_fwd_complex_formation, no gene assigned.
- PAS_chr3_0434_folding [mitochondrion] => VALt5m_no_1_fwd_complex [cytoplasm]. VALt5m_no_1_fwd_complex_formation, no gene assigned.
- PAS_chr3_0434_folding [mitochondrion] => ASNtm_no_1_fwd_complex [cytoplasm]. ASNtm_no_1_fwd_complex_formation, no gene assigned.
- PAS_chr3_0434_folding [mitochondrion] => ASNtm_no_1_rvs_complex [cytoplasm]. ASNtm_no_1_rvs_complex_formation, no gene assigned.
- PAS_chr3_0937_folding [mitochondrion] => 3HBCOAHLm_no_1_fwd_complex [cytoplasm]. 3HBCOAHLm_no_1_fwd_complex_formation, no gene assigned.
- PAS_chr1-4_0124_folding [mitochondrion] => NADHKm_no_1_fwd_complex [cytoplasm]. NADHKm_no_1_fwd_complex_formation, no gene assigned.
- PAS_chr1-1_0233_folding [mitochondrion] + PAS_chr2-1_0580_folding [endoplasmic reticulum] => OSUCCCL_no_1_fwd_complex [cytoplasm]. OSUCCCL_no_1_fwd_complex_formation, no gene assigned.
- PAS_chr2-1_0120_folding [mitochondrion] + PAS_chr4_0580_folding [mitochondrion] => OSUCCCLm_no_1_fwd_complex [cytoplasm]. OSUCCCLm_no_1_fwd_complex_formation, no gene assigned.
- PAS_chr1-4_0538_folding [peroxisome] => ACOAO20p_no_1_fwd_complex [cytoplasm]. ACOAO20p_no_1_fwd_complex_formation, no gene assigned.
- PAS_chr1-4_0538_folding [peroxisome] => ACOAO22p_no_1_fwd_complex [cytoplasm]. ACOAO22p_no_1_fwd_complex_formation, no gene assigned.
- PAS_chr1-4_0538_folding [peroxisome] => ACOAO24p_no_1_fwd_complex [cytoplasm]. ACOAO24p_no_1_fwd_complex_formation, no gene assigned.
- PAS_chr1-4_0538_folding [peroxisome] => ACOAO04p_no_1_fwd_complex [cytoplasm]. ACOAO04p_no_1_fwd_complex_formation, no gene assigned.
- PAS_chr1-4_0538_folding [peroxisome] => ACOAO06p_no_1_fwd_complex [cytoplasm]. ACOAO06p_no_1_fwd_complex_formation, no gene assigned.
- PAS_chr1-4_0538_folding [peroxisome] => ACOAO08p_no_1_fwd_complex [cytoplasm]. ACOAO08p_no_1_fwd_complex_formation, no gene assigned.
- PAS_chr2-1_0090_folding [mitochondrion] => TRNAALAMET_no_1_fwd_complex [cytoplasm]. TRNAALAMET_no_1_fwd_complex_formation, no gene assigned.
- PAS_chr2-1_0090_folding [mitochondrion] => TRNAALAMET_no_1_rvs_complex [cytoplasm]. TRNAALAMET_no_1_rvs_complex_formation, no gene assigned.
- PAS_chr2-1_0090_folding [mitochondrion] => TRNAGUAMETc_no_1_fwd_complex [cytoplasm]. TRNAGUAMETc_no_1_fwd_complex_formation, no gene assigned.
- PAS_chr2-1_0090_folding [mitochondrion] => TRNAGUAMETc_no_1_rvs_complex [cytoplasm]. TRNAGUAMETc_no_1_rvs_complex_formation, no gene assigned.
- PAS_chr2-1_0090_folding [mitochondrion] => TRNAGUAMETm_no_1_fwd_complex [cytoplasm]. TRNAGUAMETm_no_1_fwd_complex_formation, no gene assigned.
- PAS_chr2-1_0090_folding [mitochondrion] => TRNAGUAMETm_no_1_rvs_complex [cytoplasm]. TRNAGUAMETm_no_1_rvs_complex_formation, no gene assigned.
- PAS_chr2-1_0089_folding [mitochondrion] => AKGDH1_no_1_fwd_complex [cytoplasm]. AKGDH1_no_1_fwd_complex_formation, no gene assigned.
- PAS_chr1-3_0185_folding [mitochondrion] => TRNADMPPT_no_1_fwd_complex [cytoplasm]. TRNADMPPT_no_1_fwd_complex_formation, no gene assigned.
- PAS_chr1-4_0064_folding [endoplasmic reticulum] => HXDCALOR_no_1_fwd_complex [cytoplasm]. HXDCALOR_no_1_fwd_complex_formation, no gene assigned.
- PAS_chr1-1_0233_folding [mitochondrion] + PAS_chr2-1_0580_folding [endoplasmic reticulum] => ICDOXSUC_no_1_fwd_complex [cytoplasm]. ICDOXSUC_no_1_fwd_complex_formation, no gene assigned.
- PAS_chr2-1_0120_folding [mitochondrion] + PAS_chr4_0580_folding [mitochondrion] => ICDOXSUCm_no_1_fwd_complex [cytoplasm]. ICDOXSUCm_no_1_fwd_complex_formation, no gene assigned.
- PAS_chr2-1_0089_folding [mitochondrion] => 2OXOADOX_no_1_fwd_complex [cytoplasm]. 2OXOADOX_no_1_fwd_complex_formation, no gene assigned.
- PAS_chr1-3_0094_folding [mitochondrion] => 2OXOADOX_no_2_fwd_complex [cytoplasm]. 2OXOADOX_no_2_fwd_complex_formation, no gene assigned.
- PAS_chr2-2_0279_folding [peroxisome] => URATEHO_no_1_fwd_complex [cytoplasm]. URATEHO_no_1_fwd_complex_formation, no gene assigned.
- PAS_chr2-2_0420_folding [vacuolar membrane] => OLIGOPK_no_2_fwd_complex [cytoplasm]. OLIGOPK_no_2_fwd_complex_formation, no gene assigned.
- PAS_chr2-2_0420_folding [vacuolar membrane] => OLIGOPK_no_2_rvs_complex [cytoplasm]. OLIGOPK_no_2_rvs_complex_formation, no gene assigned.
- PAS_chr2-1_0668_folding [vacuolar membrane] => OLIGOPK_no_3_fwd_complex [cytoplasm]. OLIGOPK_no_3_fwd_complex_formation, no gene assigned.
- PAS_chr2-1_0668_folding [vacuolar membrane] => OLIGOPK_no_3_rvs_complex [cytoplasm]. OLIGOPK_no_3_rvs_complex_formation, no gene assigned.
- PAS_chr1-1_0050_folding [mitochondrion] + PAS_chr1-1_0202_folding [mitochondrion] + PAS_chr1-4_0593_folding [mitochondrion] + PAS_chr2-2_0294_folding [mitochondrion] + PAS_chr1-4_0254_folding [mitochondrion] => PDHbrm_no_1_fwd_complex [cytoplasm]. PDHbrm_no_1_fwd_complex_formation, no gene assigned.
- PAS_chr2-1_0512_folding [nucleus] => GALURUT_no_1_fwd_complex [cytoplasm]. GALURUT_no_1_fwd_complex_formation, no gene assigned.
- PAS_chr2-1_0512_folding [nucleus] => GALURUT_no_1_rvs_complex [cytoplasm]. GALURUT_no_1_rvs_complex_formation, no gene assigned.
- PAS_chr4_0178_folding [nucleus] => RNAUUM_no_2_fwd_complex [cytoplasm]. RNAUUM_no_2_fwd_complex_formation, no gene assigned.
- PAS_chr4_0178_folding [nucleus] => RNAUUM_no_2_rvs_complex [cytoplasm]. RNAUUM_no_2_rvs_complex_formation, no gene assigned.
- PAS_chr2-1_0090_folding [mitochondrion] => RNAUUM_no_3_fwd_complex [cytoplasm]. RNAUUM_no_3_fwd_complex_formation, no gene assigned.
- PAS_chr2-1_0090_folding [mitochondrion] => RNAUUM_no_3_rvs_complex [cytoplasm]. RNAUUM_no_3_rvs_complex_formation, no gene assigned.
- PAS_chr1-4_0212_folding [nucleus] => TRNAPSURI_no_1_fwd_complex [cytoplasm]. TRNAPSURI_no_1_fwd_complex_formation, no gene assigned.
- PAS_chr1-4_0212_folding [nucleus] => TRNAPSURI_no_1_rvs_complex [cytoplasm]. TRNAPSURI_no_1_rvs_complex_formation, no gene assigned.
- PAS_chr1-3_0271_folding [mitochondrion] => TRNAPSURI_no_2_fwd_complex [cytoplasm]. TRNAPSURI_no_2_fwd_complex_formation, no gene assigned.
- PAS_chr1-3_0271_folding [mitochondrion] => TRNAPSURI_no_2_rvs_complex [cytoplasm]. TRNAPSURI_no_2_rvs_complex_formation, no gene assigned.
- PAS_chr2-2_0149_folding [nucleus] => TRNAPSURI_no_4_fwd_complex [cytoplasm]. TRNAPSURI_no_4_fwd_complex_formation, no gene assigned.
- PAS_chr2-2_0149_folding [nucleus] => TRNAPSURI_no_4_rvs_complex [cytoplasm]. TRNAPSURI_no_4_rvs_complex_formation, no gene assigned.
- PAS_chr3_1088_folding [nucleus] => TRNAPSURI_no_5_fwd_complex [cytoplasm]. TRNAPSURI_no_5_fwd_complex_formation, no gene assigned.
- PAS_chr3_1088_folding [nucleus] => TRNAPSURI_no_5_rvs_complex [cytoplasm]. TRNAPSURI_no_5_rvs_complex_formation, no gene assigned.
- PAS_chr4_0178_folding [nucleus] => TRNAPSURIm_no_2_fwd_complex [cytoplasm]. TRNAPSURIm_no_2_fwd_complex_formation, no gene assigned.
- PAS_chr4_0178_folding [nucleus] => TRNAPSURIm_no_2_rvs_complex [cytoplasm]. TRNAPSURIm_no_2_rvs_complex_formation, no gene assigned.
- PAS_chr2-1_0864_folding [mitochondrion] => PTPPALDHT_no_1_fwd_complex [cytoplasm]. PTPPALDHT_no_1_fwd_complex_formation, no gene assigned.
- PAS_chr4_0228_folding [mitochondrion] => PTPPALDHT_no_2_fwd_complex [cytoplasm]. PTPPALDHT_no_2_fwd_complex_formation, no gene assigned.
- PAS_chr2-1_0698_folding [mitochondrion] => MCPSULT_no_1_fwd_complex [cytoplasm]. MCPSULT_no_1_fwd_complex_formation, no gene assigned.
- PAS_chr2-1_0089_folding [mitochondrion] => AKGDH2_no_1_fwd_complex [cytoplasm]. AKGDH2_no_1_fwd_complex_formation, no gene assigned.
- PAS_chr2-1_0400_folding [mitochondrion] => ASPTRNAQL_no_1_fwd_complex [cytoplasm]. ASPTRNAQL_no_1_fwd_complex_formation, no gene assigned.
- PAS_chr4_0705_folding [mitochondrion] => ASPTRNAQLm_no_1_fwd_complex [cytoplasm]. ASPTRNAQLm_no_1_fwd_complex_formation, no gene assigned.
- PAS_chr2-1_0864_folding [mitochondrion] => ALACPYRL_no_1_fwd_complex [cytoplasm]. ALACPYRL_no_1_fwd_complex_formation, no gene assigned.
- PAS_chr4_0228_folding [mitochondrion] => ALACPYRL_no_2_fwd_complex [cytoplasm]. ALACPYRL_no_2_fwd_complex_formation, no gene assigned.
- PAS_chr1-1_0432_folding [mitochondrion] => 3H3M2OPR_no_1_fwd_complex [cytoplasm]. 3H3M2OPR_no_1_fwd_complex_formation, no gene assigned.
- PAS_chr1-1_0432_folding [mitochondrion] => 3H3M2OPS_no_1_fwd_complex [cytoplasm]. 3H3M2OPS_no_1_fwd_complex_formation, no gene assigned.
- PAS_chr3_0037_folding [mitochondrion] => CYSST_no_1_fwd_complex [cytoplasm]. CYSST_no_1_fwd_complex_formation, no gene assigned.
- PAS_chr1-1_0243_folding [mitochondrion] => OACPN6OT_no_1_fwd_complex [cytoplasm]. OACPN6OT_no_1_fwd_complex_formation, no gene assigned.
- PAS_chr1-4_0425_folding [mitochondrion] => PN6OLST_no_1_fwd_complex [cytoplasm]. PN6OLST_no_1_fwd_complex_formation, no gene assigned.
- PAS_chr1-4_0425_folding [mitochondrion] => OACPSST_no_1_fwd_complex [cytoplasm]. OACPSST_no_1_fwd_complex_formation, no gene assigned.
- PAS_chr1-1_0243_folding [mitochondrion] => LPACPN6LPT_no_1_fwd_complex [cytoplasm]. LPACPN6LPT_no_1_fwd_complex_formation, no gene assigned.
- PAS_chr4_0691_folding [mitochondrion] => LPTAYYLT_no_1_fwd_complex [cytoplasm]. LPTAYYLT_no_1_fwd_complex_formation, no gene assigned.
- PAS_chr4_0691_folding [mitochondrion] => LPPROTL_no_1_fwd_complex [cytoplasm]. LPPROTL_no_1_fwd_complex_formation, no gene assigned.
- PAS_chr1-4_0104_folding [mitochondrion] => SERSECTRS_no_1_fwd_complex [cytoplasm]. SERSECTRS_no_1_fwd_complex_formation, no gene assigned.
- PAS_chr3_0845_folding [mitochondrion] => MLCLPNAT_no_1_fwd_complex [cytoplasm]. MLCLPNAT_no_1_fwd_complex_formation, no gene assigned.
- PAS_chr2-1_0786_folding [mitochondrion] => CLPNAH_no_1_fwd_complex [cytoplasm]. CLPNAH_no_1_fwd_complex_formation, no gene assigned.
- PAS_chr2-1_0242_folding [vacuole] => CLPNAH_no_2_fwd_complex [cytoplasm]. CLPNAH_no_2_fwd_complex_formation, no gene assigned.
- PAS_chr2-2_0286_folding [endoplasmic reticulum] => DAHSS_no_1_fwd_complex [cytoplasm]. DAHSS_no_1_fwd_complex_formation, no gene assigned.
- PAS_chr4_0819_folding [mitochondrion] => Coq1_no_2_fwd_complex [cytoplasm]. Coq1_no_2_fwd_complex_formation, no gene assigned.
- PAS_chr1-4_0247_folding [nucleus] => TRNADHUS_no_1_fwd_complex [cytoplasm]. TRNADHUS_no_1_fwd_complex_formation, no gene assigned.
- PAS_FragB_0019_folding [nucleus] => TRNADHUS_no_2_fwd_complex [cytoplasm]. TRNADHUS_no_2_fwd_complex_formation, no gene assigned.
- PAS_chr3_0408_folding [mitochondrion] => ALTOX_no_1_fwd_complex [cytoplasm]. ALTOX_no_1_fwd_complex_formation, no gene assigned.
- PAS_chr3_1021_folding [mitochondrion] => L_LACDm_no_2_fwd_complex [cytoplasm]. L_LACDm_no_2_fwd_complex_formation, no gene assigned.
- PAS_chr3_0434_folding [mitochondrion] => METtm_no_1_fwd_complex [cytoplasm]. METtm_no_1_fwd_complex_formation, no gene assigned.
- PAS_chr3_0434_folding [mitochondrion] => METtm_no_1_rvs_complex [cytoplasm]. METtm_no_1_rvs_complex_formation, no gene assigned.
- PAS_chr3_0434_folding [mitochondrion] => TRPtm_no_1_fwd_complex [cytoplasm]. TRPtm_no_1_fwd_complex_formation, no gene assigned.
- PAS_chr3_0434_folding [mitochondrion] => TYRtm_no_1_fwd_complex [cytoplasm]. TYRtm_no_1_fwd_complex_formation, no gene assigned.
- PAS_chr3_0434_folding [mitochondrion] => CYStm_no_1_fwd_complex [cytoplasm]. CYStm_no_1_fwd_complex_formation, no gene assigned.
- PAS_chr3_0434_folding [mitochondrion] => CYStm_no_1_rvs_complex [cytoplasm]. CYStm_no_1_rvs_complex_formation, no gene assigned.
- PAS_chr3_0434_folding [mitochondrion] => THRtm_no_1_fwd_complex [cytoplasm]. THRtm_no_1_fwd_complex_formation, no gene assigned.
- PAS_chr3_0434_folding [mitochondrion] => SERtm_no_1_fwd_complex [cytoplasm]. SERtm_no_1_fwd_complex_formation, no gene assigned.
- PAS_chr2-2_0272_folding [peroxisome] => FA183COAabcp_no_2_fwd_complex [cytoplasm]. FA183COAabcp_no_2_fwd_complex_formation, no gene assigned.
- PAS_chr2-2_0272_folding [peroxisome] => FA240COAabcp_no_2_fwd_complex [cytoplasm]. FA240COAabcp_no_2_fwd_complex_formation, no gene assigned.
- PAS_chr2-2_0272_folding [peroxisome] => FA260COAabcp_no_2_fwd_complex [cytoplasm]. FA260COAabcp_no_2_fwd_complex_formation, no gene assigned.
- PAS_chr1-4_0064_folding [endoplasmic reticulum] => ODCALOR_no_1_fwd_complex [cytoplasm]. ODCALOR_no_1_fwd_complex_formation, no gene assigned.
- PAS_chr1-4_0064_folding [endoplasmic reticulum] => ODCALOR_no_1_rvs_complex [cytoplasm]. ODCALOR_no_1_rvs_complex_formation, no gene assigned.
- PAS_chr2-2_0496_folding [mitochondrion] => P5CDm_no_1_fwd_complex [cytoplasm]. P5CDm_no_1_fwd_complex_formation, no gene assigned.
- PAS_chr3_0434_folding [mitochondrion] => PROtm_no_1_fwd_complex [cytoplasm]. PROtm_no_1_fwd_complex_formation, no gene assigned.
- PAS_chr3_0434_folding [mitochondrion] => PROtm_no_1_rvs_complex [cytoplasm]. PROtm_no_1_rvs_complex_formation, no gene assigned.
- PAS_chr1-4_0359_folding [nucleus] => RNA_no_2_fwd_complex [cytoplasm]. RNA_no_2_fwd_complex_formation, no gene assigned.
- PAS_chr2-2_0434_folding [nucleus] => RNA_no_4_fwd_complex [cytoplasm]. RNA_no_4_fwd_complex_formation, no gene assigned.
- PAS_chr2-2_0104_folding [nucleus] => RNA_no_6_fwd_complex [cytoplasm]. RNA_no_6_fwd_complex_formation, no gene assigned.
- PAS_chr3_0157_folding [nucleus] => RNA_no_7_fwd_complex [cytoplasm]. RNA_no_7_fwd_complex_formation, no gene assigned.
- PAS_chr3_0244_folding [nucleus] => RNA_no_8_fwd_complex [cytoplasm]. RNA_no_8_fwd_complex_formation, no gene assigned.
- PAS_chr3_0244_folding [nucleus] => RNA_no_9_fwd_complex [cytoplasm]. RNA_no_9_fwd_complex_formation, no gene assigned.
- PAS_chr3_0707_folding [nucleus] => RNA_no_10_fwd_complex [cytoplasm]. RNA_no_10_fwd_complex_formation, no gene assigned.
- PAS_chr4_0906_folding [nucleus] => RNA_no_12_fwd_complex [cytoplasm]. RNA_no_12_fwd_complex_formation, no gene assigned.
- PAS_chr2-1_0395_folding [nucleus] => DNA_no_2_fwd_complex [cytoplasm]. DNA_no_2_fwd_complex_formation, no gene assigned.
- PAS_chr2-1_0500_folding [nucleus] => DNA_no_3_fwd_complex [cytoplasm]. DNA_no_3_fwd_complex_formation, no gene assigned.
- PAS_chr4_0323_folding [nucleus] => DNA_no_4_fwd_complex [cytoplasm]. DNA_no_4_fwd_complex_formation, no gene assigned.
- PAS_chr3_0495_folding [vacuolar membrane] => PItv_no_1_fwd_complex [cytoplasm]. PItv_no_1_fwd_complex_formation, no gene assigned.
- PAS_chr3_0495_folding [vacuolar membrane] => PItv_no_1_rvs_complex [cytoplasm]. PItv_no_1_rvs_complex_formation, no gene assigned.
- PAS_chr2-1_0776_folding [peroxisome] => ACACT9p_no_2_fwd_complex [cytoplasm]. ACACT9p_no_2_fwd_complex_formation, no gene assigned.
- PAS_chr1-4_0538_folding [peroxisome] => ACOAO9p_no_1_fwd_complex [cytoplasm]. ACOAO9p_no_1_fwd_complex_formation, no gene assigned.
- PAS_chr2-2_0272_folding [peroxisome] => FA182COAabcp_no_2_fwd_complex [cytoplasm]. FA182COAabcp_no_2_fwd_complex_formation, no gene assigned.
- PAS_chr1-3_0238_folding [mitochondrion] => CDPDGPm_PP_no_1_fwd_complex [cytoplasm]. CDPDGPm_PP_no_1_fwd_complex_formation, no gene assigned.
- PAS_chr1-3_0238_folding [mitochondrion] => CDPDGPm_PP_no_1_rvs_complex [cytoplasm]. CDPDGPm_PP_no_1_rvs_complex_formation, no gene assigned.
- PAS_chr2-1_0506_folding [nucleus] => ABUTDm_no_1_fwd_complex [cytoplasm]. ABUTDm_no_1_fwd_complex_formation, no gene assigned.
- PAS_chr1-4_0304_folding [peroxisome] => ACACT1_no_1_fwd_complex [cytoplasm]. ACACT1_no_1_fwd_complex_formation, no gene assigned.
- PAS_chr2-1_0776_folding [peroxisome] => ACACT4p_no_2_fwd_complex [cytoplasm]. ACACT4p_no_2_fwd_complex_formation, no gene assigned.
- PAS_chr2-1_0776_folding [peroxisome] => ACACT5p_no_2_fwd_complex [cytoplasm]. ACACT5p_no_2_fwd_complex_formation, no gene assigned.
- PAS_chr2-1_0776_folding [peroxisome] => ACACT6p_no_2_fwd_complex [cytoplasm]. ACACT6p_no_2_fwd_complex_formation, no gene assigned.
- PAS_chr2-1_0776_folding [peroxisome] => ACACT7p_no_2_fwd_complex [cytoplasm]. ACACT7p_no_2_fwd_complex_formation, no gene assigned.
- PAS_chr2-1_0776_folding [peroxisome] => ACACT8p_no_2_fwd_complex [cytoplasm]. ACACT8p_no_2_fwd_complex_formation, no gene assigned.
- PAS_chr2-1_0168_folding [mitochondrion] => ACGKm_no_1_fwd_complex [cytoplasm]. ACGKm_no_1_fwd_complex_formation, no gene assigned.
- PAS_chr1-4_0215_folding [mitochondrion] => ACGSm_no_1_fwd_complex [cytoplasm]. ACGSm_no_1_fwd_complex_formation, no gene assigned.
- PAS_chr3_0176_folding [mitochondrion] => ACGSm_no_2_fwd_complex [cytoplasm]. ACGSm_no_2_fwd_complex_formation, no gene assigned.
- PAS_chr2-1_0864_folding [mitochondrion] + PAS_chr4_0228_folding [mitochondrion] => ACLSm_no_1_fwd_complex [cytoplasm]. ACLSm_no_1_fwd_complex_formation, no gene assigned.